Exchange/demand reaction in an organism or community that the file does not name
Subsystem of iEC1364_W_unique_nar7glu (ivanmm25/FLYCOP_tools), a genome-scale metabolic model of an organism or community that the file does not name. It holds 161 reactions.
The model file names no subsystems; reactions are grouped by the subsystem or pathway that their identifiers have in BiGG, VMH, KEGG or MetaCyc, so a group may be only a fragment of its pathway.

Boundary reactions, extracellular space, both ways: CO2; Co2+; Copper; Calcium; Cob(I)alamin; Chloride; H+; H2O; Potassium; Fe2+; Iron (Fe3+); Magnesium; Sulfate; Sucrose; Manganese; Molybdate; Sodium; Ammonium; Nickel; O2; Phosphate; Zinc; Selenate.

Boundary reactions, extracellular space, leaves the system: L-Carnitine; Cytosine; Ferrichrome; Cyanate; Butyrate (n-C4:0); Formate; D-Fructose; D-Fructuronate; Fumarate; Allantoin; AMP; Arbutin; Cytidine; Deoxyadenosine; D-Glucose 6-phosphate; D-Galactose; Arsenite; Biotin; Butanesulfonate; Cobinamide; Galactitol; D-Galacturonate; Cadmium; Cys Gly; Choline; N,N'-diacetylchitobiose; Citrate; D-Glucosamine; Gamma-butyrobetaine; D-Gluconate; Deoxycytidine; CMP; D-Glucarate; D-Glucuronate; Dodecanoate (n-C12:0); Glycine; Deoxyguanosine; Glycine betaine; Glycerol; Glycerol 3-phosphate; Glycolate; Guanosine; Oxidized glutathione; Reduced glutathione; GTP; Guanine; Hydrogen; Deoxyinosine; Hydrogen peroxide; Hydrogen sulfide; Dimethyl sulfide; 1,5-Diaminopentane; Dimethyl sulfoxide; Dopamine; Hexadecanoate (n-C16:0); Mercury charged 2; Hypoxanthine; 2-Dehydro-3-deoxy-D-gluconate; DTMP; Deoxyuridine; 4-Aminobutanoate; 4-Hydroxyphenylacetaldehyde; Indole; Myo-Inositol; Inosine; Isethionic acid; Acetate; Ethanolamine; Acetoacetate; Lactose; Acetaldehyde; N-Acetyl-D-galactosamine; N-Acetyl-D-glucosamine; N-Acetyl-D-mannosamine; Ethanesulfonate; N-Acetylneuraminate; Ethanol; Adenine; Adenosine; Maltose; Maltohexaose; Adenosylcobalamin; Formaldehyde; Maltotriose; 2-Oxoglutarate; D-Alanyl-D-alanine; D-Mannose; D-Mannose 6-phosphate; Melibiose; Methanol; Sulfite; Spermidine; Succinate; D-Mannitol; Sulfoacetate; Methanesulfonate; Nitrous oxide; Nicotinate; NMN; Taurine; Thiamin; Nitric oxide; Nitrite; Nitrate; Thymine; Thymidine; Trimethylamine; Trimethylamine N-oxide; Trehalose; Octadecanoate (n-C18:0); Octadecenoate (n-C18:1); Thiosulfate; Tetradecanoate (n-C14:0); Ornithine; Orotate; Phenethylamine; Tyramine; Protoheme; Propionate (n-C3:0); Propanal; Phenylpropanoate; Phosphonate; Uracil; Urea; Uridine; Putrescine; Pyridoxamine; Xanthine; Pyridoxal; Pyridoxine; Pyruvate; Xanthosine; L-Rhamnose; Shikimate; Cellobiose; D Galactosamine; Raffinose; Salicin.